Naphthalene degradation - Enterobacter sp. LU1
KEGG pathway entl00626
Organism: Enterobacter sp. LU1 (Prokaryotes > Bacteria > Enterobacteria > Enterobacter)
Projected from a reference pathway through KEGG orthologs, so not all of it need apply to this organism.
Only part of this genome's gene assignments is listed here.
Class: Metabolism > Xenobiotics biodegradation and metabolism

[Reactions]
1-Hydroxymethylnaphthalene => 1-Naphthaldehyde. 1-Hydroxymethylnaphthalene + NAD+ <=> 1-Naphthaldehyde + NADH + H+ (R06917, EC 1.1.1.1). Catalysed by acetaldehyde dehydrogenase / alcohol dehydrogenase: adhE (FZF21_20165).
(2-Naphthyl)methanol => 2-Naphthaldehyde. (2-Naphthyl)methanol + NAD+ <=> 2-Naphthaldehyde + NADH + H+ (R06927, EC 1.1.1.1). Catalysed by acetaldehyde dehydrogenase / alcohol dehydrogenase: adhE.
